One subsystem of Clostridium_39 (cgj-tang/MAMBO_MCMC_run), a genome-scale metabolic model of Clostridium ljungdahlii: 19 reactions and 13 genes.
The model file names no subsystems; reactions are grouped by the subsystem or pathway that their identifiers have in BiGG, VMH, KEGG or MetaCyc, so a group may be only a fragment of its pathway.

- CoA + H+ + hexadecanoyl-acp <=> Palmitoyl-CoA + ACP in the cytosol_0. Acyl carrier protein acetyltransferase, encoded by fig|1538.8.peg.4268.
- H+ + Malonyl-CoA + ACP <=> CoA + Malonyl-acyl-carrierprotein- in the cytosol_0. Malonyl CoA acyl carrier protein S malonyltransferase (EC 2.3.1.39, 2.3.1.85, 2.3.1.86), encoded by fig|1538.8.peg.4268.
- Butyryl-ACP + Malonyl-acyl-carrierprotein- => CO2 + 3-Oxohexanoyl-[acp] + ACP in the cytosol_0. butyryl acyl carrier protein malonyl acyl carrier protein C acyltransferase decarboxylating (EC 2.3.1.179, 2.3.1.180, 2.3.1.41), encoded by (fig|1538.8.peg.4266) and (fig|1538.8.peg.4270).
- NADP + D-3-Hydroxyhexanoyl-[acp] <=> NADPH + 3-Oxohexanoyl-[acp] in the cytosol_0. (3R)-3-Hydroxyhexanoyl-[acyl-carrier-protein]:NADP+ oxidoreductase (EC 1.1.1.100, 2.3.1.85, 2.3.1.86), encoded by (fig|1538.8.peg.3017) or (fig|1538.8.peg.4267) or (fig|1538.8.peg.2955) or (fig|1538.8.peg.3534) or (fig|1538.8.peg.1986) or (fig|1538.8.peg.2676) or (fig|1538.8.peg.2086) or (fig|1538.8.peg.3947).
- Acetyl-CoA + ACP <=> CoA + Acetyl-ACP in the cytosol_0. acetyl-CoA:[acyl-carrier-protein] S-acetyltransferase (EC 2.3.1.179, 2.3.1.180, 2.3.1.38), encoded by (fig|1538.8.peg.4270) and (fig|1538.8.peg.4266).
- Malonyl-acyl-carrierprotein- + Acetyl-ACP => CO2 + Acetoacetyl-ACP + ACP in the cytosol_0. Acyl acyl carrier protein malonyl acyl carrier protein C acyltransferase decarboxylating (EC 2.3.1.179, 2.3.1.180, 2.3.1.41), encoded by (fig|1538.8.peg.4266) and (fig|1538.8.peg.4270).
- NADP + (R)-3-Hydroxybutanoyl-[acyl-carrier protein] <=> NADPH + Acetoacetyl-ACP in the cytosol_0. (3R)-3-Hydroxybutanoyl-[acyl-carrier protein]:NADP+ oxidoreductase (EC 1.1.1.100, 2.3.1.85, 2.3.1.86), encoded by (fig|1538.8.peg.2086) or (fig|1538.8.peg.2676) or (fig|1538.8.peg.1986) or (fig|1538.8.peg.3947) or (fig|1538.8.peg.4267) or (fig|1538.8.peg.3534) or (fig|1538.8.peg.2955) or (fig|1538.8.peg.3017).
- H+ + Hexanoyl-ACP + Malonyl-acyl-carrierprotein- => CO2 + 3-oxooctanoyl-acp + ACP in the cytosol_0. hexanoyl acyl carrier protein malonyl acyl carrier protein C acyltransferase decarboxylating (EC 2.3.1.179, 2.3.1.180, 2.3.1.41), encoded by (fig|1538.8.peg.4266) and (fig|1538.8.peg.4270).
- NADP + (R)-3-Hydroxyoctanoyl-[acyl-carrier protein] <=> NADPH + H+ + 3-oxooctanoyl-acp in the cytosol_0. (3R)-3-Hydroxyoctanoyl-[acyl-carrier-protein]:NADP+ oxidoreductase (EC 1.1.1.100, 2.3.1.85, 2.3.1.86), encoded by (fig|1538.8.peg.3947) or (fig|1538.8.peg.2086) or (fig|1538.8.peg.2676) or (fig|1538.8.peg.1986) or (fig|1538.8.peg.4267) or (fig|1538.8.peg.2955) or (fig|1538.8.peg.3534) or (fig|1538.8.peg.3017).
- Decanoyl-ACP + Malonyl-acyl-carrierprotein- => CO2 + 3-oxododecanoyl-acp + ACP in the cytosol_0. Decanoyl acyl carrier protein malonyl acyl carrier protein C acyltransferase decarboxylating (EC 2.3.1.179, 2.3.1.180, 2.3.1.41), encoded by (fig|1538.8.peg.4266) and (fig|1538.8.peg.4270).
- NADP + D-3-Hydroxydodecanoyl-[acp] <=> NADPH + 3-oxododecanoyl-acp in the cytosol_0. (3R)-3-Hydroxydodecanoyl-[acyl-carrier-protein]:NADP+ oxidoreductase (EC 1.1.1.100, 2.3.1.85, 2.3.1.86), encoded by (fig|1538.8.peg.1986) or (fig|1538.8.peg.2676) or (fig|1538.8.peg.2086) or (fig|1538.8.peg.3947) or (fig|1538.8.peg.3017) or (fig|1538.8.peg.4267) or (fig|1538.8.peg.3534) or (fig|1538.8.peg.2955).
- Dodecanoyl-ACP + Malonyl-acyl-carrierprotein- => CO2 + 3-oxotetradecanoyl-acp + ACP in the cytosol_0. dodecanoyl acyl carrier protein malonyl acyl carrier protein C acyltransferase decarboxylating (EC 2.3.1.179, 2.3.1.180, 2.3.1.41), encoded by (fig|1538.8.peg.4270) and (fig|1538.8.peg.4266).
- NADP + HMA <=> NADPH + 3-oxotetradecanoyl-acp in the cytosol_0. 3R 3 Hydroxytetradecanoyl acyl carrier protein NADP oxidoreductase (EC 1.1.1.100, 2.3.1.85, 2.3.1.86), encoded by (fig|1538.8.peg.2955) or (fig|1538.8.peg.3534) or (fig|1538.8.peg.4267) or (fig|1538.8.peg.3017) or (fig|1538.8.peg.2086) or (fig|1538.8.peg.1986) or (fig|1538.8.peg.2676) or (fig|1538.8.peg.3947).
- Myristoyl-ACP + Malonyl-acyl-carrierprotein- => CO2 + 3-oxohexadecanoyl-acp + ACP in the cytosol_0. Tetradecanoyl acyl carrier protein malonyl acyl carrier protein C acyltransferase decarboxylating (EC 2.3.1.179, 2.3.1.180, 2.3.1.41), encoded by (fig|1538.8.peg.4266) and (fig|1538.8.peg.4270).
- NADP + R-3-hydroxypalmitoyl-acyl-carrierprotein- <=> NADPH + 3-oxohexadecanoyl-acp in the cytosol_0. (3R)-3-Hydroxypalmitoyl-[acyl-carrier-protein]:NADP+ oxidoreductase (EC 1.1.1.100, 2.3.1.85, 2.3.1.86), encoded by (fig|1538.8.peg.4267) or (fig|1538.8.peg.2955) or (fig|1538.8.peg.3534) or (fig|1538.8.peg.3017) or (fig|1538.8.peg.3947) or (fig|1538.8.peg.2086) or (fig|1538.8.peg.1986) or (fig|1538.8.peg.2676).
- Octanoyl-ACP + Malonyl-acyl-carrierprotein- => CO2 + 3-oxodecanoyl-acp + ACP in the cytosol_0. Octanoyl acyl carrier protein malonyl acyl carrier protein C acyltransferase decarboxylating (EC 2.3.1.179, 2.3.1.180, 2.3.1.41), encoded by (fig|1538.8.peg.4270) and (fig|1538.8.peg.4266).
- NADP + (R)-3-Hydroxydecanoyl-[acyl-carrier protein] <=> NADPH + H+ + 3-oxodecanoyl-acp in the cytosol_0. (3R)-3-Hydroxydecanoyl-[acyl-carrier-protein]:NADP+ oxidoreductase (EC 1.1.1.100, 2.3.1.85, 2.3.1.86), encoded by (fig|1538.8.peg.2086) or (fig|1538.8.peg.1986) or (fig|1538.8.peg.2676) or (fig|1538.8.peg.3947) or (fig|1538.8.peg.2955) or (fig|1538.8.peg.3534) or (fig|1538.8.peg.4267) or (fig|1538.8.peg.3017).
- ATP + CoA + Palmitate => PPi + AMP + H+ + Palmitoyl-CoA in the cytosol_0. Palmitate:CoA ligase (AMP-forming) (EC 6.2.1.3), encoded by fig|1538.8.peg.3991.
- ATP + Acetyl-CoA + H2CO3 <=> ADP + Phosphate + H+ + Malonyl-CoA in the cytosol_0. Acetyl-CoA:carbon-dioxide ligase (ADP-forming) (EC 6.4.1.2), encoded by fig|1538.8.peg.2034.

Subsystem: Fatty acid biosynthesis